One subsystem of KBase model GCF_000299355.1, a genome-scale metabolic model of Gottschalkia acidurici 9a: 3 reactions and 3 genes.
The model file names no subsystems; reactions are grouped by the subsystem or pathway that their identifiers have in BiGG, VMH, KEGG or MetaCyc, so a group may be only a fragment of its pathway.

1. 6-Carboxyhexanoyl-CoA:L-alanine C-carboxyhexanoyltransferase (decarboxylating), EC 2.3.1.47
   L-Alanine + H+ + Pimeloyl-CoA → CoA + CO2 + 8-Amino-7-oxononanoate  (cytosol)
   Genes: CURI_RS12760

2. S-Adenosyl-L-methionine:8-amino-7-oxononanoate aminotransferase, EC 2.6.1.62
   S-Adenosyl-L-methionine + 8-Amino-7-oxononanoate ⇌ 7-8-Diaminononanoate + S-Adenosyl-4-methylthio-2-oxobutanoate  (cytosol)
   Genes: CURI_RS12750

3. 7,8-Diaminononanoate:carbon-dioxide cyclo-ligase, EC 6.3.3.3
   ATP + CO2 + 7-8-Diaminononanoate → ADP + Phosphate + 3 H+ + Dethiobiotin  (cytosol)
   Genes: CURI_RS12755

Genes: CURI_RS12750, CURI_RS12755, CURI_RS12760

Subsystem: Biotin metabolism